Pentose and glucuronate interconversions - Tissierella sp. Yu-01
KEGG pathway tis00040
Organism: Tissierella sp. Yu-01 (Prokaryotes > Bacteria > other Bacillota > Tissierella)
Genes are placed on KEGG's reference pathway by orthology. The organism may not use every step.
Class: Metabolism > Carbohydrate metabolism

[Reactions]
- D-Glucose 1-phosphate => UDP-glucose. UTP + D-Glucose 1-phosphate <=> Diphosphate + UDP-glucose (R00289, EC 2.7.7.9). Catalysed by UTP--glucose-1-phosphate uridylyltransferase: galU (P3962_12870).
- D-Altronate => 2-Dehydro-3-deoxy-D-gluconate. D-Altronate <=> 2-Dehydro-3-deoxy-D-gluconate + H2O (R01540, EC 4.2.1.7). Catalysed by altronate dehydratase large subunit: P3962_12735.
- D-Ribulose 5-phosphate <=> D-Xylulose 5-phosphate (R01529, EC 5.1.3.1). Catalysed by ribulose-phosphate 3-epimerase: rpe (P3962_04390).
- D-Ribulose <=> D-Ribulose 5-phosphate. ATP + D-Ribulose <=> ADP + D-Ribulose 5-phosphate (R01526, EC 2.7.1.16). Catalysed by L-ribulokinase: P3962_06170.
- D-Ribulose 1-phosphate <=> Glycerone phosphate + Glycolaldehyde (R12696, EC 4.1.2.17). Catalysed by L-fuculose-phosphate aldolase: P3962_02195.
- L-Ribulose <=> L-Ribulose 5-phosphate. ATP + L-Ribulose <=> ADP + L-Ribulose 5-phosphate (R02439, EC 2.7.1.16). Catalysed by L-ribulokinase: P3962_06170.
